One subsystem of EMBL GEMs Enterobacter hormaechei subsp steigerwaltii DSM 16691, a genome-scale metabolic model of Enterobacter hormaechei subsp steigerwaltii DSM 16691: 223 reactions and 23 genes (part 1 of 2).
The model file names no subsystems; reactions are grouped by the subsystem or pathway that their identifiers have in BiGG, VMH, KEGG or MetaCyc, so a group may be only a fragment of its pathway.

1. Acyl-(acyl carrier protein):phosphate acyltransferase (C12:0)
   Dodecanoyl-ACP (n-C12:0ACP) + H+ + Phosphate => Acyl carrier protein + Dodecanoly-phosphate (n-C12:0)  (cytosol)
   Genes: acpP [WP_003857954_1] and WP_006809253.1

2. Acyl-phosphate:glycerol-3-phosphate acyltransferase (C12:0)
   Dodecanoly-phosphate (n-C12:0) + Glycerol 3-phosphate => 1-dodecanoyl-sn-glycerol 3-phosphate + H+ + Phosphate  (cytosol)
   Genes: WP_017384031.1

3. 1-tetradecanoyl-sn-glycerol 3-phosphate O-acyltransferase (n-C12:0), EC 2.3.1.51
   1-dodecanoyl-sn-glycerol 3-phosphate + Dodecanoyl-ACP (n-C12:0ACP) => Acyl carrier protein + 1,2-didodecanoyl-sn-glycerol 3-phosphate  (cytosol)
   Genes: plsC [WP_003862497_1] or WP_023304568.1

4. CDP-diacylglycerol synthetase (n-C12:0), EC 2.7.7.41
   CTP + H+ + 1,2-didodecanoyl-sn-glycerol 3-phosphate => CDP-1,2-didodecanoylglycerol + Diphosphate  (cytosol)
   Genes: cdsA [WP_003856175_1]

5. CDP-Diacylglycerol pyrophostatase (n-C12:0), EC 3.6.1.26
   CDP-1,2-didodecanoylglycerol + H2O => CMP + 2 H+ + 1,2-didodecanoyl-sn-glycerol 3-phosphate  (cytosol)
   Genes: WP_003862014.1

6. Phosphatidate phosphatase (n-C12:0)
   H2O + 1,2-didodecanoyl-sn-glycerol 3-phosphate => 1,2-Diacyl-sn-glycerol (didodecanoyl, n-C12:0) + Phosphate  (cytosol)
   Genes: WP_033486858.1

7. Diacylglycerol kinase (n-C12:0)
   1,2-Diacyl-sn-glycerol (didodecanoyl, n-C12:0) + ATP => ADP + H+ + 1,2-didodecanoyl-sn-glycerol 3-phosphate  (cytosol)
   Genes: WP_017382619.1

8. Phosphatidylglycerol synthase (n-C12:0), EC 2.7.8.5
   CDP-1,2-didodecanoylglycerol + Glycerol 3-phosphate => CMP + H+ + Phosphatidylglycerophosphate (didodecanoyl, n-C12:0)  (cytosol)
   Genes: pgsA [WP_003859652_1]

9. Phosphatidylglycerol phosphate phosphatase (n-C14:0), EC 3.1.3.27
   H2O + Phosphatidylglycerophosphate (didodecanoyl, n-C12:0) => Phosphatidylglycerol (didodecanoyl, n-C12:0) + Phosphate  (cytosol)
   Genes: WP_033486858.1

10. Phosphatidylserine syntase (n-C12:0), EC 2.7.8.8
   CDP-1,2-didodecanoylglycerol + L-Serine => CMP + H+ + Phosphatidylserine (didodecanoyl, n-C12:0)  (cytosol)
   Genes: WP_058688061.1

11. Phosphatidylserine decarboxylase (n-C12:0), EC 4.1.1.65
   H+ + Phosphatidylserine (didodecanoyl, n-C12:0) => CO2 + Phosphatidylethanolamine (didodecanoyl, n-C12:0)  (cytosol)
   Genes: WP_026080660.1

12. Acylphosphatase (C12:0)
   Dodecanoly-phosphate (n-C12:0) + H2O => Dodecanoate (n-C12:0) + 2 H+ + Phosphate  (cytosol)
   Genes: WP_017693676.1

13. 2-acyl-glycerophospho-ethanolamine acyltransferase (n-C12:0)
   2-Acyl-sn-glycero-3-phosphoethanolamine (n-C12:0) + ATP + Dodecanoate (n-C12:0) => AMP + Phosphatidylethanolamine (didodecanoyl, n-C12:0) + Diphosphate  (cytosol)
   Genes: WP_033487605.1

14. 2-acyl-glycerophospho-glycerol acyltransferase (n-C12:0)
   2-Acyl-sn-glycero-3-phosphoglycerol (n-C12:0) + ATP + Dodecanoate (n-C12:0) => AMP + Phosphatidylglycerol (didodecanoyl, n-C12:0) + Diphosphate  (cytosol)
   Genes: WP_033487605.1

15. Acyl-(acyl carrier protein):phosphate acyltransferase (C14:0)
   H+ + Myristoyl-ACP (n-C14:0ACP) + Phosphate => Acyl carrier protein + Tetradecanoyl-phosphate (n-C14:0)  (cytosol)
   Genes: acpP [WP_003857954_1] and WP_006809253.1

16. Acyl-phosphate:glycerol-3-phosphate acyltransferase (C14:0)
   Glycerol 3-phosphate + Tetradecanoyl-phosphate (n-C14:0) => 1-tetradecanoyl-sn-glycerol 3-phosphate + H+ + Phosphate  (cytosol)
   Genes: WP_017384031.1

17. 1-tetradecanoyl-sn-glycerol 3-phosphate O-acyltransferase (n-C14:0), EC 2.3.1.51
   1-tetradecanoyl-sn-glycerol 3-phosphate + Myristoyl-ACP (n-C14:0ACP) => Acyl carrier protein + 1,2-ditetradecanoyl-sn-glycerol 3-phosphate  (cytosol)
   Genes: plsC [WP_003862497_1] or WP_023304568.1

18. CDP-diacylglycerol synthetase (n-C14:0), EC 2.7.7.41
   CTP + H+ + 1,2-ditetradecanoyl-sn-glycerol 3-phosphate => CDP-1,2-ditetradecanoylglycerol + Diphosphate  (cytosol)
   Genes: cdsA [WP_003856175_1]

19. CDP-Diacylglycerol pyrophostatase (n-C14:0), EC 3.6.1.26
   CDP-1,2-ditetradecanoylglycerol + H2O => CMP + 2 H+ + 1,2-ditetradecanoyl-sn-glycerol 3-phosphate  (cytosol)
   Genes: WP_003862014.1

20. Phosphatidate phosphatase (n-C14:0)
   H2O + 1,2-ditetradecanoyl-sn-glycerol 3-phosphate => 1,2-Diacyl-sn-glycerol (ditetradecanoyl, n-C14:0) + Phosphate  (cytosol)
   Genes: WP_033486858.1

21. Diacylglycerol kinase (n-C14:0)
   1,2-Diacyl-sn-glycerol (ditetradecanoyl, n-C14:0) + ATP => ADP + H+ + 1,2-ditetradecanoyl-sn-glycerol 3-phosphate  (cytosol)
   Genes: WP_017382619.1

22. Phosphatidylglycerol synthase (n-C14:0)
   CDP-1,2-ditetradecanoylglycerol + Glycerol 3-phosphate => CMP + H+ + Phosphatidylglycerophosphate (ditetradecanoyl, n-C14:0)  (cytosol)
   Genes: pgsA [WP_003859652_1]

23. Phosphatidylglycerol phosphate phosphatase (n-C14:0)
   H2O + Phosphatidylglycerophosphate (ditetradecanoyl, n-C14:0) => Phosphatidylglycerol (ditetradecanoyl, n-C14:0) + Phosphate  (cytosol)
   Genes: WP_033486858.1

24. Phosphatidylserine syntase (n-C14:0)
   CDP-1,2-ditetradecanoylglycerol + L-Serine => CMP + H+ + Phosphatidylserine (ditetradecanoyl, n-C14:0)  (cytosol)
   Genes: WP_058688061.1

25. Phosphatidylserine decarboxylase (n-C14:0)
   H+ + Phosphatidylserine (ditetradecanoyl, n-C14:0) => CO2 + Phosphatidylethanolamine (ditetradecanoyl, n-C14:0)  (cytosol)
   Genes: WP_026080660.1

26. Acylphosphatase (C14:0)
   H2O + Tetradecanoyl-phosphate (n-C14:0) => 2 H+ + Phosphate + Tetradecanoate (n-C14:0)  (cytosol)
   Genes: WP_017693676.1

27. 2-acyl-glycerophospho-ethanolamine acyltransferase (n-C14:0)
   2-Acyl-sn-glycero-3-phosphoethanolamine (n-C14:0) + ATP + Tetradecanoate (n-C14:0) => AMP + Phosphatidylethanolamine (ditetradecanoyl, n-C14:0) + Diphosphate  (cytosol)
   Genes: WP_033487605.1

28. 2-acyl-glycerophospho-glycerol acyltransferase (n-C14:0)
   2-Acyl-sn-glycero-3-phosphoglycerol (n-C14:0) + ATP + Tetradecanoate (n-C14:0) => AMP + Phosphatidylglycerol (ditetradecanoyl, n-C14:0) + Diphosphate  (cytosol)
   Genes: WP_033487605.1

29. Acyl-(acyl carrier protein):phosphate acyltransferase (C14:1)
   H+ + Phosphate + Cis-tetradec-7-enoyl-[acyl-carrier protein] (n-C14:1) => Acyl carrier protein + Tetradecanoyl-phosphate (n-C14:1)  (cytosol)
   Genes: acpP [WP_003857954_1] and WP_006809253.1

30. Acyl-phosphate:glycerol-3-phosphate acyltransferase (C14:1)
   Glycerol 3-phosphate + Tetradecanoyl-phosphate (n-C14:1) => 1-tetradec-7-enoyl-sn-glycerol 3-phosphate + H+ + Phosphate  (cytosol)
   Genes: WP_017384031.1

31. 1-tetradec-7-enoyl-sn-glycerol 3-phosphate O-acyltransferase (n-C14:1), EC 2.3.1.51
   1-tetradec-7-enoyl-sn-glycerol 3-phosphate + Cis-tetradec-7-enoyl-[acyl-carrier protein] (n-C14:1) => Acyl carrier protein + 1,2-ditetradec-7-enoyl-sn-glycerol 3-phosphate  (cytosol)
   Genes: plsC [WP_003862497_1] or WP_023304568.1

32. CDP-diacylglycerol synthetase (n-C14:1), EC 2.7.7.41
   CTP + H+ + 1,2-ditetradec-7-enoyl-sn-glycerol 3-phosphate => CDP-1,2-ditetradec-7-enoylglycerol + Diphosphate  (cytosol)
   Genes: cdsA [WP_003856175_1]

33. CDP-Diacylglycerol pyrophostatase (n-C14:1), EC 3.6.1.26
   CDP-1,2-ditetradec-7-enoylglycerol + H2O => CMP + 2 H+ + 1,2-ditetradec-7-enoyl-sn-glycerol 3-phosphate  (cytosol)
   Genes: WP_003862014.1

34. Phosphatidate phosphatase (n-C14:1)
   H2O + 1,2-ditetradec-7-enoyl-sn-glycerol 3-phosphate => 1,2-Diacyl-sn-glycerol (ditetradec-7-enoyl, n-C14:1) + Phosphate  (cytosol)
   Genes: WP_033486858.1

35. Diacylglycerol kinase (n-C14:1)
   1,2-Diacyl-sn-glycerol (ditetradec-7-enoyl, n-C14:1) + ATP => ADP + H+ + 1,2-ditetradec-7-enoyl-sn-glycerol 3-phosphate  (cytosol)
   Genes: WP_017382619.1

36. Phosphatidylglycerol synthase (n-C14:1)
   CDP-1,2-ditetradec-7-enoylglycerol + Glycerol 3-phosphate => CMP + H+ + Phosphatidylglycerophosphate (ditetradec-7-enoyl, n-C14:1)  (cytosol)
   Genes: pgsA [WP_003859652_1]

37. Phosphatidylglycerol phosphate phosphatase (n-C14:1)
   H2O + Phosphatidylglycerophosphate (ditetradec-7-enoyl, n-C14:1) => Phosphatidylglycerol (ditetradec-7-enoyl, n-C14:1) + Phosphate  (cytosol)
   Genes: WP_033486858.1

38. Phosphatidylserine syntase (n-C14:1)
   CDP-1,2-ditetradec-7-enoylglycerol + L-Serine => CMP + H+ + Phosphatidylserine (ditetradec-7-enoyl, n-C14:1)  (cytosol)
   Genes: WP_058688061.1

39. Phosphatidylserine decarboxylase (n-C14:1)
   H+ + Phosphatidylserine (ditetradec-7-enoyl, n-C14:1) => CO2 + Phosphatidylethanolamine (ditetradec-7-enoyl, n-C14:1)  (cytosol)
   Genes: WP_026080660.1

40. Acylphosphatase (C14:1)
   H2O + Tetradecanoyl-phosphate (n-C14:1) => 2 H+ + Phosphate + Tetradecenoate (n-C14:1)  (cytosol)
   Genes: WP_017693676.1

41. 2-acyl-glycerophospho-ethanolamine acyltransferase (n-C14:1)
   2-Acyl-sn-glycero-3-phosphoethanolamine (n-C14:1) + ATP + Tetradecenoate (n-C14:1) => AMP + Phosphatidylethanolamine (ditetradec-7-enoyl, n-C14:1) + Diphosphate  (cytosol)
   Genes: WP_033487605.1

42. 2-acyl-glycerophospho-glycerol acyltransferase (n-C14:1)
   2-Acyl-sn-glycero-3-phosphoglycerol (n-C14:1) + ATP + Tetradecenoate (n-C14:1) => AMP + Phosphatidylglycerol (ditetradec-7-enoyl, n-C14:1) + Diphosphate  (cytosol)
   Genes: WP_033487605.1

43. Acyl-(acyl carrier protein):phosphate acyltransferase (C16:0)
   H+ + Palmitoyl-ACP (n-C16:0ACP) + Phosphate => Acyl carrier protein + Hexadecanoyl-phosphate (n-C16:0)  (cytosol)
   Genes: acpP [WP_003857954_1] and WP_006809253.1

44. Acyl-phosphate:glycerol-3-phosphate acyltransferase (C16:0)
   Glycerol 3-phosphate + Hexadecanoyl-phosphate (n-C16:0) => 1-hexadecanoyl-sn-glycerol 3-phosphate + H+ + Phosphate  (cytosol)
   Genes: WP_017384031.1

45. 1-hexadecanoyl-sn-glycerol 3-phosphate O-acyltransferase (n-C16:0), EC 2.3.1.51
   1-hexadecanoyl-sn-glycerol 3-phosphate + Palmitoyl-ACP (n-C16:0ACP) => Acyl carrier protein + 1,2-dihexadecanoyl-sn-glycerol 3-phosphate  (cytosol)
   Genes: plsC [WP_003862497_1] or WP_023304568.1

46. CDP-diacylglycerol synthetase (n-C16:0), EC 2.7.7.41
   CTP + H+ + 1,2-dihexadecanoyl-sn-glycerol 3-phosphate => CDP-1,2-dihexadecanoylglycerol + Diphosphate  (cytosol)
   Genes: cdsA [WP_003856175_1]

47. CDP-Diacylglycerol pyrophostatase (n-C16:0), EC 3.6.1.26
   CDP-1,2-dihexadecanoylglycerol + H2O => CMP + 2 H+ + 1,2-dihexadecanoyl-sn-glycerol 3-phosphate  (cytosol)
   Genes: WP_003862014.1

48. Phosphatidate phosphatase (n-C16:0), EC 3.1.3.4
   H2O + 1,2-dihexadecanoyl-sn-glycerol 3-phosphate => 1,2-Diacyl-sn-glycerol (dihexadecanoyl, n-C16:0) + Phosphate  (cytosol)
   Genes: WP_033486858.1

49. Diacylglycerol kinase (n-C16:0), EC 2.7.1.107
   1,2-Diacyl-sn-glycerol (dihexadecanoyl, n-C16:0) + ATP => ADP + H+ + 1,2-dihexadecanoyl-sn-glycerol 3-phosphate  (cytosol)
   Genes: WP_017382619.1

50. Phosphatidylglycerol synthase (n-C16:0), EC 2.7.8.5
   CDP-1,2-dihexadecanoylglycerol + Glycerol 3-phosphate => CMP + H+ + Phosphatidylglycerophosphate (dihexadecanoyl, n-C16:0)  (cytosol)
   Genes: pgsA [WP_003859652_1]

51. Phosphatidylglycerol phosphate phosphatase (n-C16:0), EC 3.1.3.27
   H2O + Phosphatidylglycerophosphate (dihexadecanoyl, n-C16:0) => Phosphatidylglycerol (dihexadecanoyl, n-C16:0) + Phosphate  (cytosol)
   Genes: WP_033486858.1

52. Phosphatidylserine syntase (n-C16:0), EC 2.7.8.8
   CDP-1,2-dihexadecanoylglycerol + L-Serine => CMP + H+ + Phosphatidylserine (dihexadecanoyl, n-C16:0)  (cytosol)
   Genes: WP_058688061.1

53. Phosphatidylserine decarboxylase (n-C16:0), EC 4.1.1.65
   H+ + Phosphatidylserine (dihexadecanoyl, n-C16:0) => CO2 + Phosphatidylethanolamine (dihexadecanoyl, n-C16:0)  (cytosol)
   Genes: WP_026080660.1

54. Acylphosphatase (C16:0)
   H2O + Hexadecanoyl-phosphate (n-C16:0) => 2 H+ + Hexadecanoate (n-C16:0) + Phosphate  (cytosol)
   Genes: WP_017693676.1

55. 2-acyl-glycerophospho-ethanolamine acyltransferase (n-C16:0), EC 2.3.1.40
   2-Acyl-sn-glycero-3-phosphoethanolamine (n-C16:0) + ATP + Hexadecanoate (n-C16:0) => AMP + Phosphatidylethanolamine (dihexadecanoyl, n-C16:0) + Diphosphate  (cytosol)
   Genes: WP_033487605.1

56. 2-acyl-glycerophospho-glycerol acyltransferase (n-C16:0)
   2-Acyl-sn-glycero-3-phosphoglycerol (n-C16:0) + ATP + Hexadecanoate (n-C16:0) => AMP + Phosphatidylglycerol (dihexadecanoyl, n-C16:0) + Diphosphate  (cytosol)
   Genes: WP_033487605.1

57. Acyl-(acyl carrier protein):phosphate acyltransferase (C16:1)
   H+ + Cis-hexadec-9-enoyl-[acyl-carrier protein] (n-C16:1) + Phosphate => Acyl carrier protein + Hexadecanoyl-phosphate (n-C16:1)  (cytosol)
   Genes: acpP [WP_003857954_1] and WP_006809253.1

58. Acyl-phosphate:glycerol-3-phosphate acyltransferase (C16:1)
   Glycerol 3-phosphate + Hexadecanoyl-phosphate (n-C16:1) => 1-hexadec-9-enoyl-sn-glycerol 3-phosphate + H+ + Phosphate  (cytosol)
   Genes: WP_017384031.1

59. 1-hexadec-7-enoyl-sn-glycerol 3-phosphate O-acyltransferase (n-C16:1), EC 2.3.1.51
   1-hexadec-9-enoyl-sn-glycerol 3-phosphate + Cis-hexadec-9-enoyl-[acyl-carrier protein] (n-C16:1) => Acyl carrier protein + 1,2-dihexadec-9-enoyl-sn-glycerol 3-phosphate  (cytosol)
   Genes: plsC [WP_003862497_1] or WP_023304568.1

60. CDP-diacylglycerol synthetase (n-C16:1), EC 2.7.7.41
   CTP + H+ + 1,2-dihexadec-9-enoyl-sn-glycerol 3-phosphate => CDP-1,2-dihexadec-9-enoylglycerol + Diphosphate  (cytosol)
   Genes: cdsA [WP_003856175_1]

61. CDP-Diacylglycerol pyrophostatase (n-C16:1), EC 3.6.1.26
   CDP-1,2-dihexadec-9-enoylglycerol + H2O => CMP + 2 H+ + 1,2-dihexadec-9-enoyl-sn-glycerol 3-phosphate  (cytosol)
   Genes: WP_003862014.1

62. Phosphatidate phosphatase (n-C16:1)
   H2O + 1,2-dihexadec-9-enoyl-sn-glycerol 3-phosphate => 1,2-Diacyl-sn-glycerol (dihexadec-9-enoyl, n-C16:1) + Phosphate  (cytosol)
   Genes: WP_033486858.1

63. Diacylglycerol kinase (n-C16:1)
   1,2-Diacyl-sn-glycerol (dihexadec-9-enoyl, n-C16:1) + ATP => ADP + H+ + 1,2-dihexadec-9-enoyl-sn-glycerol 3-phosphate  (cytosol)
   Genes: WP_017382619.1

64. Phosphatidylglycerol synthase (n-C16:1), EC 2.7.8.5
   CDP-1,2-dihexadec-9-enoylglycerol + Glycerol 3-phosphate => CMP + H+ + Phosphatidylglycerophosphate (dihexadec-9-enoyl, n-C16:1)  (cytosol)
   Genes: pgsA [WP_003859652_1]

65. Phosphatidylglycerol phosphate phosphatase (n-C16:1), EC 3.1.3.27
   H2O + Phosphatidylglycerophosphate (dihexadec-9-enoyl, n-C16:1) => Phosphatidylglycerol (dihexadec-9-enoyl, n-C16:1) + Phosphate  (cytosol)
   Genes: WP_033486858.1

66. Phosphatidylserine syntase (n-C16:1), EC 2.7.8.8
   CDP-1,2-dihexadec-9-enoylglycerol + L-Serine => CMP + H+ + Phosphatidylserine (dihexadec-9-enoyl, n-C16:1)  (cytosol)
   Genes: WP_058688061.1

67. Phosphatidylserine decarboxylase (n-C16:1), EC 4.1.1.65
   H+ + Phosphatidylserine (dihexadec-9-enoyl, n-C16:1) => CO2 + Phosphatidylethanolamine (dihexadec-9enoyl, n-C16:1)  (cytosol)
   Genes: WP_026080660.1

68. Acylphosphatase (C16:1)
   H2O + Hexadecanoyl-phosphate (n-C16:1) => 2 H+ + Hexadecenoate (n-C16:1) + Phosphate  (cytosol)
   Genes: WP_017693676.1

69. 2-acyl-glycerophospho-ethanolamine acyltransferase (n-C16:1)
   2-Acyl-sn-glycero-3-phosphoethanolamine (n-C16:1) + ATP + Hexadecenoate (n-C16:1) => AMP + Phosphatidylethanolamine (dihexadec-9enoyl, n-C16:1) + Diphosphate  (cytosol)
   Genes: WP_033487605.1

70. 2-acyl-glycerophospho-glycerol acyltransferase (n-C16:1)
   2-Acyl-sn-glycero-3-phosphoglycerol (n-C16:1) + ATP + Hexadecenoate (n-C16:1) => AMP + Phosphatidylglycerol (dihexadec-9-enoyl, n-C16:1) + Diphosphate  (cytosol)
   Genes: WP_033487605.1

71. Acyl-(acyl carrier protein):phosphate acyltransferase (C18:0)
   H+ + Octadecanoyl-ACP (n-C18:0ACP) + Phosphate => Acyl carrier protein + Octadecanoyl-phosphate (n-C18:0)  (cytosol)
   Genes: acpP [WP_003857954_1] and WP_006809253.1

72. Acyl-phosphate:glycerol-3-phosphate acyltransferase (C18:0)
   Glycerol 3-phosphate + Octadecanoyl-phosphate (n-C18:0) => 1-octadecanoyl-sn-glycerol 3-phosphate + H+ + Phosphate  (cytosol)
   Genes: WP_017384031.1

73. 1-octadecanoyl-sn-glycerol 3-phosphate O-acyltransferase (n-C18:0), EC 2.3.1.51
   1-octadecanoyl-sn-glycerol 3-phosphate + Octadecanoyl-ACP (n-C18:0ACP) => Acyl carrier protein + 1,2-dioctadecanoyl-sn-glycerol 3-phosphate  (cytosol)
   Genes: plsC [WP_003862497_1] or WP_023304568.1

74. CDP-diacylglycerol synthetase (n-C18:0), EC 2.7.7.41
   CTP + H+ + 1,2-dioctadecanoyl-sn-glycerol 3-phosphate => CDP-1,2-dioctadecanoylglycerol + Diphosphate  (cytosol)
   Genes: cdsA [WP_003856175_1]

75. CDP-Diacylglycerol pyrophostatase (n-C18:0), EC 3.6.1.26
   CDP-1,2-dioctadecanoylglycerol + H2O => CMP + 2 H+ + 1,2-dioctadecanoyl-sn-glycerol 3-phosphate  (cytosol)
   Genes: WP_003862014.1

76. Phosphatidate phosphatase (n-C18:0)
   H2O + 1,2-dioctadecanoyl-sn-glycerol 3-phosphate => 1,2-Diacyl-sn-glycerol (dioctadecanoyl, n-C18:0) + Phosphate  (cytosol)
   Genes: WP_033486858.1

77. Diacylglycerol kinase (n-C18:0)
   1,2-Diacyl-sn-glycerol (dioctadecanoyl, n-C18:0) + ATP => ADP + H+ + 1,2-dioctadecanoyl-sn-glycerol 3-phosphate  (cytosol)
   Genes: WP_017382619.1

78. Phosphatidylglycerol synthase (n-C18:0), EC 2.7.8.5
   CDP-1,2-dioctadecanoylglycerol + Glycerol 3-phosphate => CMP + H+ + Phosphatidylglycerophosphate (dioctadecanoyl, n-C18:0)  (cytosol)
   Genes: pgsA [WP_003859652_1]

79. Phosphatidylglycerol phosphate phosphatase (n-C18:0), EC 3.1.3.27
   H2O + Phosphatidylglycerophosphate (dioctadecanoyl, n-C18:0) => Phosphatidylglycerol (dioctadecanoyl, n-C18:0) + Phosphate  (cytosol)
   Genes: WP_033486858.1

80. Phosphatidylserine syntase (n-C18:0), EC 2.7.8.8
   CDP-1,2-dioctadecanoylglycerol + L-Serine => CMP + H+ + Phosphatidylserine (dioctadecanoyl, n-C18:0)  (cytosol)
   Genes: WP_058688061.1

81. Phosphatidylserine decarboxylase (n-C18:0), EC 4.1.1.65
   H+ + Phosphatidylserine (dioctadecanoyl, n-C18:0) => CO2 + Phosphatidylethanolamine (dioctadecanoyl, n-C18:0)  (cytosol)
   Genes: WP_026080660.1

82. Acylphosphatase (C18:0)
   H2O + Octadecanoyl-phosphate (n-C18:0) => 2 H+ + Octadecanoate (n-C18:0) + Phosphate  (cytosol)
   Genes: WP_017693676.1

83. 2-acyl-glycerophospho-ethanolamine acyltransferase (n-C18:0), EC 2.3.1.40
   2-Acyl-sn-glycero-3-phosphoethanolamine (n-C18:0) + ATP + Octadecanoate (n-C18:0) => AMP + Phosphatidylethanolamine (dioctadecanoyl, n-C18:0) + Diphosphate  (cytosol)
   Genes: WP_033487605.1

84. 2-acyl-glycerophospho-glycerol acyltransferase (n-C18:0)
   2-Acyl-sn-glycero-3-phosphoglycerol (n-C18:0) + ATP + Octadecanoate (n-C18:0) => AMP + Phosphatidylglycerol (dioctadecanoyl, n-C18:0) + Diphosphate  (cytosol)
   Genes: WP_033487605.1

85. Acyl-(acyl carrier protein):phosphate acyltransferase (C18:1)
   H+ + Cis-octadec-11-enoyl-[acyl-carrier protein] (n-C18:1) + Phosphate => Acyl carrier protein + Octadecanoyl-phosphate (n-C18:1)  (cytosol)
   Genes: acpP [WP_003857954_1] and WP_006809253.1

86. Acyl-phosphate:glycerol-3-phosphate acyltransferase (C18:1)
   Glycerol 3-phosphate + Octadecanoyl-phosphate (n-C18:1) => 1-octadec-11-enoyl-sn-glycerol 3-phosphate + H+ + Phosphate  (cytosol)
   Genes: WP_017384031.1

87. 1-octadec-7-enoyl-sn-glycerol 3-phosphate O-acyltransferase (n-C18:1), EC 2.3.1.51
   1-octadec-11-enoyl-sn-glycerol 3-phosphate + Cis-octadec-11-enoyl-[acyl-carrier protein] (n-C18:1) => Acyl carrier protein + 1,2-dioctadec-11-enoyl-sn-glycerol 3-phosphate  (cytosol)
   Genes: plsC [WP_003862497_1] or WP_023304568.1

88. CDP-diacylglycerol synthetase (n-C18:1), EC 2.7.7.41
   CTP + H+ + 1,2-dioctadec-11-enoyl-sn-glycerol 3-phosphate => CDP-1,2-dioctadec-11-enoylglycerol + Diphosphate  (cytosol)
   Genes: cdsA [WP_003856175_1]

89. CDP-Diacylglycerol pyrophostatase (n-C18:1), EC 3.6.1.26
   CDP-1,2-dioctadec-11-enoylglycerol + H2O => CMP + 2 H+ + 1,2-dioctadec-11-enoyl-sn-glycerol 3-phosphate  (cytosol)
   Genes: WP_003862014.1

90. Phosphatidate phosphatase (n-C18:1)
   H2O + 1,2-dioctadec-11-enoyl-sn-glycerol 3-phosphate => 1,2-Diacyl-sn-glycerol (dioctadec-11-enoyl, n-C18:1) + Phosphate  (cytosol)
   Genes: WP_033486858.1

91. Diacylglycerol kinase (n-C18:1)
   1,2-Diacyl-sn-glycerol (dioctadec-11-enoyl, n-C18:1) + ATP => ADP + H+ + 1,2-dioctadec-11-enoyl-sn-glycerol 3-phosphate  (cytosol)
   Genes: WP_017382619.1

92. Phosphatidylglycerol synthase (n-C18:1), EC 2.7.8.5
   CDP-1,2-dioctadec-11-enoylglycerol + Glycerol 3-phosphate => CMP + H+ + Phosphatidylglycerophosphate (dioctadec-11-enoyl, n-C18:1)  (cytosol)
   Genes: pgsA [WP_003859652_1]

93. Phosphatidylglycerol phosphate phosphatase (n-C18:1), EC 3.1.3.27
   H2O + Phosphatidylglycerophosphate (dioctadec-11-enoyl, n-C18:1) => Phosphatidylglycerol (dioctadec-11-enoyl, n-C18:1) + Phosphate  (cytosol)
   Genes: WP_033486858.1

94. Phosphatidylserine syntase (n-C18:1), EC 2.7.8.8
   CDP-1,2-dioctadec-11-enoylglycerol + L-Serine => CMP + H+ + Phosphatidylserine (dioctadec-11-enoyl, n-C18:1)  (cytosol)
   Genes: WP_058688061.1

95. Phosphatidylserine decarboxylase (n-C18:1), EC 4.1.1.65
   H+ + Phosphatidylserine (dioctadec-11-enoyl, n-C18:1) => CO2 + Phosphatidylethanolamine (dioctadec-11-enoyl, n-C18:1)  (cytosol)
   Genes: WP_026080660.1

96. Acylphosphatase (C18:1)
   H2O + Octadecanoyl-phosphate (n-C18:1) => 2 H+ + Octadecenoate (n-C18:1) + Phosphate  (cytosol)
   Genes: WP_017693676.1

97. 2-acyl-glycerophospho-ethanolamine acyltransferase (n-C18:1)
   2-Acyl-sn-glycero-3-phosphoethanolamine (n-C18:1) + ATP + Octadecenoate (n-C18:1) => AMP + Phosphatidylethanolamine (dioctadec-11-enoyl, n-C18:1) + Diphosphate  (cytosol)
   Genes: WP_033487605.1

98. 2-acyl-glycerophospho-glycerol acyltransferase (n-C18:1)
   2-Acyl-sn-glycero-3-phosphoglycerol (n-C18:1) + ATP + Octadecenoate (n-C18:1) => AMP + Phosphatidylglycerol (dioctadec-11-enoyl, n-C18:1) + Diphosphate  (cytosol)
   Genes: WP_033487605.1

99. Aldose reductase (acetol)
   Acetol + H+ + NADH => (R)-Propane-1,2-diol + NAD+  (cytosol)
   Genes: WP_058687692.1

100. Glycerophosphodiester phosphodiesterase (Glycerophosphocholine), EC 3.1.4.46
   Sn-Glycero-3-phosphocholine + H2O => Choline + Glycerol 3-phosphate + H+  (cytosol)
   Genes: WP_017693020.1 or WP_033488071.1

101. Glycerol-3-phosphate acyltransferase (C12:0), EC 2.3.1.15
   Dodecanoyl-ACP (n-C12:0ACP) + Glycerol 3-phosphate => 1-dodecanoyl-sn-glycerol 3-phosphate + Acyl carrier protein  (cytosol)
   Genes: WP_003860322.1 or (acpP [WP_003857954_1] and WP_003860322.1)

102. Glycerol-3-phosphate acyltransferase (C14:0), EC 2.3.1.15
   Glycerol 3-phosphate + Myristoyl-ACP (n-C14:0ACP) => 1-tetradecanoyl-sn-glycerol 3-phosphate + Acyl carrier protein  (cytosol)
   Genes: WP_003860322.1 or (acpP [WP_003857954_1] and WP_003860322.1)

103. Glycerol-3-phosphate acyltransferase (C14:1), EC 2.3.1.15
   Glycerol 3-phosphate + Cis-tetradec-7-enoyl-[acyl-carrier protein] (n-C14:1) => 1-tetradec-7-enoyl-sn-glycerol 3-phosphate + Acyl carrier protein  (cytosol)
   Genes: WP_003860322.1 or (acpP [WP_003857954_1] and WP_003860322.1)

104. Glycerol-3-phosphate acyltransferase (C16:0), EC 2.3.1.15
   Glycerol 3-phosphate + Palmitoyl-ACP (n-C16:0ACP) => 1-hexadecanoyl-sn-glycerol 3-phosphate + Acyl carrier protein  (cytosol)
   Genes: WP_003860322.1 or (acpP [WP_003857954_1] and WP_003860322.1)

105. Glycerol-3-phosphate acyltransferase (C16:1), EC 2.3.1.15
   Glycerol 3-phosphate + Cis-hexadec-9-enoyl-[acyl-carrier protein] (n-C16:1) => 1-hexadec-9-enoyl-sn-glycerol 3-phosphate + Acyl carrier protein  (cytosol)
   Genes: WP_003860322.1 or (acpP [WP_003857954_1] and WP_003860322.1)

106. Glycerol-3-phosphate acyltransferase (C18:0), EC 2.3.1.15
   Glycerol 3-phosphate + Octadecanoyl-ACP (n-C18:0ACP) => 1-octadecanoyl-sn-glycerol 3-phosphate + Acyl carrier protein  (cytosol)
   Genes: WP_003860322.1 or (acpP [WP_003857954_1] and WP_003860322.1)

107. Glycerol-3-phosphate acyltransferase (C18:1), EC 2.3.1.15
   Glycerol 3-phosphate + Cis-octadec-11-enoyl-[acyl-carrier protein] (n-C18:1) => 1-octadec-11-enoyl-sn-glycerol 3-phosphate + Acyl carrier protein  (cytosol)
   Genes: WP_003860322.1 or (acpP [WP_003857954_1] and WP_003860322.1)

108. Glycerophosphodiester phosphodiesterase (Glycerophosphocholine), EC 3.1.4.46
   Sn-Glycero-3-phosphocholine + H2O => Choline + Glycerol 3-phosphate + H+  (periplasm)
   Genes: WP_017693020.1

109. Glycerophosphodiester phosphodiesterase (Glycerophosphoserine), EC 3.1.4.46
   Glycerophosphoserine + H2O => Glycerol 3-phosphate + H+ + L-Serine  (cytosol)
   Genes: WP_017693020.1 or WP_033488071.1

110. Glycerophosphodiester phosphodiesterase (Glycerophosphoserine), EC 3.1.4.46
   Glycerophosphoserine + H2O => Glycerol 3-phosphate + H+ + L-Serine  (periplasm)
   Genes: WP_017693020.1

111. Glycerophosphodiester phosphodiesterase (Glycerophosphoinositol), EC 3.1.4.44
   Sn-Glycero-3-phospho-1-inositol + H2O => Glycerol 3-phosphate + H+ + Myo-Inositol  (cytosol)
   Genes: WP_017693020.1 or WP_033488071.1

112. Glycerophosphodiester phosphodiesterase (Glycerophosphoinositol), EC 3.1.4.44
   Sn-Glycero-3-phospho-1-inositol + H2O => Glycerol 3-phosphate + H+ + Myo-Inositol  (periplasm)
   Genes: WP_017693020.1

113. Lysophospholipase L2 (2-acylglycerophosphotidate, n-C12:0), EC 3.1.1.5
   2-dodecanoyl-sn-glycerol 3-phosphate + H2O => Dodecanoate (n-C12:0) + Glycerol 3-phosphate + 2 H+  (cytosol)
   Genes: WP_015570002.1

114. Lysophospholipase L2 (2-acylglycerophosphotidate, n-C14:0), EC 3.1.1.5
   2-tetradecanoyl-sn-glycerol 3-phosphate + H2O => Glycerol 3-phosphate + 2 H+ + Tetradecanoate (n-C14:0)  (cytosol)
   Genes: WP_015570002.1

115. Lysophospholipase L2 (2-acylglycerophosphotidate, n-C14:1), EC 3.1.1.5
   2-tetradec-7-enoyl-sn-glycerol 3-phosphate + H2O => Glycerol 3-phosphate + 2 H+ + Tetradecenoate (n-C14:1)  (cytosol)
   Genes: WP_015570002.1

Subsystem: Glycerophospholipid metabolism